Pyruvate metabolism in Hoylesella enoeca
Subsystem of 76123.5 (emmamglass/PATHGENN), a genome-scale metabolic model of Hoylesella enoeca. It holds 7 reactions and 9 genes.
The model file names no subsystems; reactions are grouped by the subsystem or pathway that their identifiers have in BiGG, VMH, KEGG or MetaCyc, so a group may be only a fragment of its pathway.
Gene identifiers with a prefix, such as rgn:RGna_05895, appear to be sequence matches in KEGG and can belong to other species.

- (R)-S-Lactoylglutathione + H2O <-> GSH + D-Lactate + H+ in the cytosol. Glyoxalase Ii (EC 3.1.2.6), encoded by rgn:RGna_05895 or peo:AS203_06735 or mtai:Mtai_v1c02440.
- ATP + Acetate -> Acetyl adenylate + PPi in the cytosol. ATP:acetate adenylyltransferase (EC 6.2.1.1), encoded by peo:AS203_10870 or rch:RUM_09930.
- CoA + Acetyl adenylate <-> AMP + Acetyl-CoA + H+ in the cytosol. Acetyl Adenylate:Coa Acetyltransferase (EC 6.2.1.1), encoded by peo:AS203_10870 or rch:RUM_09930.
- CoA + Pyruvate <-> Acetyl-CoA + Formate in the cytosol. Pyruvate Formate Lyase (EC 2.3.1.54), encoded by peo:AS203_10190.
- NADP + L-Malate <-> NADPH + CO2 + Pyruvate in the cytosol. Malate Dehydrogenase (Oxaloacetate Decarboxylating) (Nadp+) (EC 1.1.1.40), encoded by peo:AS203_09765.
- NTP + Pyruvate <-> NDP + Phosphoenolpyruvate + H+ in the cytosol. NTP:pyruvate O2-phosphotransferase (EC 2.7.1.40), encoded by peo:AS203_08800.
- ATP + Phosphate + Pyruvate -> PPi + AMP + Phosphoenolpyruvate + 2 H+ in the cytosol. Ppdk (EC 2.7.9.1), encoded by peo:AS203_02335.

Genes: peo:AS203_10190, rgn:RGna_05895, peo:AS203_06735, mtai:Mtai_v1c02440, peo:AS203_10870, rch:RUM_09930, peo:AS203_09765, peo:AS203_08800, peo:AS203_02335